iB21_1397 (pascalaldo/bigg_models_data): Anaplerotic Reactions
Organism: an organism or community that the file does not name
8 reactions and 10 genes.
The model file names no subsystems; reactions are grouped by the subsystem or pathway that their identifiers have in BiGG, VMH, KEGG or MetaCyc, so a group may be only a fragment of its pathway.

- Isocitrate -> Glyoxylate + Succinate in the cytosol. Isocitrate lyase (EC 4.1.3.1), encoded by B21_03847.
- Acetyl-CoA + Glyoxylate + H2O -> CoA + H+ + L-Malate in the cytosol. malate synthase (EC 2.3.3.9), encoded by B21_03846 or B21_02794.
- L-Malate + NAD+ -> CO2 + NADH + Pyruvate in the cytosol. malic enzyme (NAD) (EC 1.1.1.38, 1.1.1.39), encoded by B21_01449.
- L-Malate + NADP+ -> CO2 + NADPH + Pyruvate in the cytosol. malic enzyme (NADP) (EC 1.1.1.40), encoded by B21_02316.
- H2O + Diphosphate -> H+ + 2 Phosphate in the cytosol. inorganic diphosphatase (EC 3.6.1.1), encoded by B21_02559 or B21_04059 or B21_02356.
- H2O + Inorganic triphosphate -> H+ + Phosphate + Diphosphate in the cytosol. inorganic triphosphatase (EC 3.6.1.25), encoded by B21_02356 or B21_02559.
- CO2 + H2O + Phosphoenolpyruvate -> H+ + Oxaloacetate + Phosphate in the cytosol. phosphoenolpyruvate carboxylase (EC 4.1.1.31), encoded by B21_03790.
- ATP + Oxaloacetate -> ADP + CO2 + Phosphoenolpyruvate in the cytosol. phosphoenolpyruvate carboxykinase (EC 4.1.1.49), encoded by B21_03207.